Burkholderia xenovorans LB400 SEED model (ModelSEED/ProjectNotebooks): Heme and Siroheme Biosynthesis
Organism: Paraburkholderia xenovorans LB400
11 reactions and 12 genes.

1. L-glutamate-semialdehyde: NADP+, EC 1.2.1.70
   NADPH + H+ + L-Glutamyl-tRNA-Glu <-> NADP + L-Glutamate1-semialdehyde + tRNA-Glu  (cytosol)
   Genes: peg.745

2. (S)-4-Amino-5-oxopentanoate 4,5-aminomutase, EC 5.4.3.8
   5-Aminolevulinate <-> L-Glutamate1-semialdehyde  (cytosol)
   Genes: peg.4972

3. Protoporphyrin ferro-lyase, EC 4.99.1.1
   Protoporphyrin + Fe2+ <-> Heme + 2 H+  (cytosol)
   Genes: peg.7453

4. 5-Aminolevulinate hydro-lyase(adding 5-aminolevulinate and, EC 4.2.1.24
   2 5-Aminolevulinate -> 2 H2O + H+ + Porphobilinogen  (cytosol)
   Genes: peg.647

5. Porphobilinogen ammonia-lyase (polymerizing), EC 2.5.1.61
   H2O + 4 Porphobilinogen -> 4 NH3 + Hydroxymethylbilane  (cytosol)
   Genes: peg.242

6. Hydroxymethylbilane hydro-lyase(cyclizing), EC 4.2.1.75
   Hydroxymethylbilane <-> H2O + UroporphyrinogenIII  (cytosol)
   Genes: peg.241

7. Uroporphyrinogen-III carboxy-lyase, EC 4.1.1.37
   4 H+ + UroporphyrinogenIII <-> 4 CO2 + CoproporphyrinogenIII  (cytosol)
   Genes: peg.8060

8. Coproporphyrinogen:oxygen oxidoreductase(decarboxylating), EC 1.3.3.3
   O2 + 2 H+ + CoproporphyrinogenIII <-> 2 H2O + 2 CO2 + ProtoporphyrinogenIX  (cytosol)
   Genes: peg.89

9. coproporphyrinogen-III:S-adenosyl-L-methionine, EC 1.3.99.22
   2 S-Adenosyl-L-methionine + CoproporphyrinogenIII <-> 2 CO2 + 2 L-Methionine + ProtoporphyrinogenIX + 2 5'-Deoxyadenosine  (cytosol)
   Genes: peg.5007

10. S-Adenosyl-L-methionine:uroporphyrin-III C-methyltransferase, EC 2.1.1.107
   2 S-Adenosyl-L-methionine + UroporphyrinogenIII <-> 2 S-Adenosyl-homocysteine + 2 H+ + Precorrin 2  (cytosol)
   Genes: (peg.2480) or (peg.4110) or (peg.4242)

11. Uroporphyrinogen I carboxy-lyase, EC 4.1.1.37
   4 H+ + UroporphyrinogenI <-> 4 CO2 + CoproporphyrinogenI  (cytosol)
   Genes: peg.8060

Genes: peg.8060, peg.242, peg.745, peg.7453, peg.647, peg.241, peg.89, peg.2480, peg.4110, peg.4242, peg.5007, peg.4972